SRR9274769.asm1 (Gibbons-Lab/2021_microbiome_course_data): Iron uptake and metabolism
Organism: an organism or community that the file does not name
4 reactions and 1 gene.
The model file names no subsystems; reactions are grouped by the subsystem or pathway that their identifiers have in BiGG, VMH, KEGG or MetaCyc, so a group may be only a fragment of its pathway.

reaction | equation | compartment | EC | gene rule | PMID
FE3PYOVD2tonex: Ferrypioverdine  Pputida specific  Ton dependent transport | Ferrypyoverdine P putida KT2440 specific [extracellular space] + H+ [periplasm] => Ferrypyoverdine P putida KT2440 specific [periplasm] + H+ [cytosol] | several | - | - | -
FE3PYOVDDR2: Ferrypyoverdine  dissociation reduction  Pputida specific | 2 Ferrypyoverdine P putida KT2440 specific + Reduced pyrroloquinoline-quinone <=> 2 Fe2+ + 2 H+ + Pyrroloquinoline-quinone + 2 Pyoverdine P putida specific | periplasm | - | - | -
PYOVD2tex: Pyoverdine export system | ATP [cytosol] + H2O [cytosol] + Pyoverdine P putida specific [periplasm] => ADP [cytosol] + H+ [cytosol] + Phosphate [cytosol] + Pyoverdine P putida specific [extracellular space] | several | - | k141_19_119 | -
FE3PYOVDL2: Ferripyoverdine complex formation  P putida KT2440 specific | Iron (Fe3+) + Pyoverdine P putida specific <=> Ferrypyoverdine P putida KT2440 specific | extracellular space | - | none (spontaneous) | -